AGORA2 Peptoniphilus coxii DNF00729: genome-scale metabolic model of Peptoniphilus coxii DNF00729 (version 2.01)
AGORA2 reconstructs the metabolism of human-associated microbes: drafts from KBase/ModelSEED refined with the DEMETER pipeline (Heinken et al. 2023, PMID 36658342).

The model has 854 reactions, 856 metabolites and 425 genes. Metabolites by compartment: cytoplasm 769, extracellular 87.
Reactions are grouped by the subsystem they have in other AGORA2 strains.

Subsystems (reactions, genes):
- Glycerophospholipid metabolism: 144, 13
- Exchange/demand reaction: 94, 104
- Fatty acid synthesis: 90, 6
- Transport, extracellular: 89, 50
- Cell wall biosynthesis: 53, 16
- Nucleotide interconversion: 35, 18
- Pyrimidine synthesis: 24, 16
- Vitamin B12 metabolism: 21, 10
- Valine, leucine, and isoleucine metabolism: 18, 10
- Peptide metabolism: 18, 3
- Butanoate metabolism: 14, 5
- NAD metabolism: 14, 12
- Arginine and proline metabolism: 13, 15
- Glycine, serine, alanine, and threonine metabolism: 13, 13
- Glycolysis/gluconeogenesis: 13, 14
- Methionine and cysteine metabolism: 12, 9
- Pyrimidine catabolism: 11, 7
- CoA synthesis: 10, 7
- Vitamin B2 metabolism: 10, 8
- Terpenoid backbone biosynthesis: 10, 5
- Pentose phosphate pathway: 10, 8
- Pyruvate metabolism: 9, 9
- Folate metabolism: 9, 7
- Purine catabolism: 8, 7
- Thiamine metabolism: 8, 13
- Purine synthesis: 8, 7
- Fatty acid oxidation: 7, 1
- Citric acid cycle: 7, 7
- Aminosugar metabolism: 7, 5
- Respiration: 6, 13
- Glutathione metabolism: 5, 5
- Phenylalanine metabolism: 5, 4
- Glutamate metabolism: 5, 4
- Vitamin B6 metabolism: 4, 4
- Nucleotide salvage pathway: 4, 5
- Alanine and aspartate metabolism: 4, 5
- Heme synthesis: 4, 4
- Cholesterol metabolism: 4, 3
- Propanoate metabolism: 3, 3
- Lysine metabolism: 3, 3
- Transport: 3, 0
- Aminobenzoate degradation: 2, 2
- Urea cycle: 2, 1
- Biotin metabolism: 2, 2
- Fructose and mannose metabolism: 2, 2
- Glyoxylate and dicarboxylate metabolism: 2, 1
- Benzoate degradation: 1, 1
- Tryptophan metabolism: 1, 1
- tRNA Charging: 1, 1
- Biosynthesis of siderophore group nonribosomal peptides: 1, 1
- Histidine metabolism: 1, 1
- Squalene and cholesterol synthesis: 1, 1
- Galactose metabolism: 1, 1
- Oxidative phosphorylation: 1, 1
- Selenoamino acid metabolism: 1, 1
- Naphthalene degradation: 1, 2
- Others: 1, 2
- Sulfur metabolism: 1, 2
- Tyrosine metabolism: 1, 3
- Starch and sucrose metabolism: 1, 0
- Reactions with no subsystem: 1, 0